gondoate biosynthesis (anaerobic) in an organism or community that the file does not name
Subsystem of MAG9 (Sahak212/metabolic_models), a genome-scale metabolic model of an organism or community that the file does not name. It holds 49 reactions and 5 genes.

reaction | equation | compartment | EC | gene rule | PMID
Butyryl-[acyl-carrier protein]:malonyl-CoA C-acyltransferase(decarboxylating, oxoacyl- and enoyl-reducing) | H+ + NADH + But-2-enoyl-[acyl-carrier protein] → NAD + Butyryl-ACP | cytosol | 1.3.1.9 | contig_201_pilon_pilon_773542_772019 or contig_201_pilon_pilon_734694_735593 | -
butyryl-[acyl-carrier protein]:malonyl-[acyl-carrier-protein] C-acyltransferase (decarboxylating) | H+ + Butyryl-ACP + Malonyl-acyl-carrierprotein- → CO2 + 3-Oxohexanoyl-[acp] + ACP | cytosol | 2.3.1.179, 2.3.1.41 | contig_201_pilon_pilon_773542_772019 or contig_201_pilon_pilon_737302_738534 or contig_201_pilon_pilon_733702_734673 | -
(3R)-3-Hydroxyhexanoyl-[acyl-carrier-protein]:NADP+ oxidoreductase | NADP + D-3-Hydroxyhexanoyl-[acp] ⇌ H+ + NADPH + 3-Oxohexanoyl-[acp] | cytosol | 2.3.1.86 | contig_201_pilon_pilon_773542_772019 or contig_201_pilon_pilon_736558_737271 | -
Dodecanoyl-[acyl-carrier protein]:malonyl-CoA C-acyltransferase(decarboxylating, oxoacyl- and enoyl-reducing) | H+ + NADH + (2E)-Dodecenoyl-[acp] → NAD + Dodecanoyl-ACP | cytosol | 1.3.1.9 | contig_201_pilon_pilon_773542_772019 or contig_201_pilon_pilon_734694_735593 | -
dodecanoyl-[acyl-carrier-protein]:malonyl-[acyl-carrier-protein] C-acyltransferase (decarboxylating) | H+ + Dodecanoyl-ACP + Malonyl-acyl-carrierprotein- → CO2 + 3-oxotetradecanoyl-acp + ACP | cytosol | 2.3.1.179, 2.3.1.41 | contig_201_pilon_pilon_773542_772019 or contig_201_pilon_pilon_737302_738534 or contig_201_pilon_pilon_733702_734673 | -
(3R)-3-Hydroxytetradecanoyl-[acyl-carrier-protein]:NADP+ oxidoreductase | NADP + HMA ⇌ H+ + NADPH + 3-oxotetradecanoyl-acp | cytosol | 2.3.1.86 | contig_201_pilon_pilon_773542_772019 or contig_201_pilon_pilon_736558_737271 | -
(3R)-3-Hydroxybutanoyl-[acyl-carrier-protein] hydro-lyase | D-3-Hydroxyhexanoyl-[acp] ⇌ H2O + (2E)-Hexenoyl-[acp] | cytosol | 2.3.1.86 | contig_201_pilon_pilon_773542_772019 | -
Hexanoyl-[acyl-carrier protein]:malonyl-CoA C-acyltransferase(decarboxylating, oxoacyl- and enoyl-reducing) | H+ + NADH + (2E)-Hexenoyl-[acp] → NAD + Hexanoyl-ACP | cytosol | 1.3.1.9 | contig_201_pilon_pilon_773542_772019 or contig_201_pilon_pilon_734694_735593 | -
hexanoyl-[acyl-carrier protein]:malonyl-[acyl-carrier-protein] C-acyltransferase (decarboxylating) | H+ + Hexanoyl-ACP + Malonyl-acyl-carrierprotein- → CO2 + 3-oxooctanoyl-acp + ACP | cytosol | 2.3.1.179, 2.3.1.41 | contig_201_pilon_pilon_773542_772019 or contig_201_pilon_pilon_737302_738534 or contig_201_pilon_pilon_733702_734673 | -
(3R)-3-Hydroxyoctanoyl-[acyl-carrier-protein]:NADP+ oxidoreductase | NADP + (R)-3-Hydroxyoctanoyl-[acyl-carrier protein] ⇌ H+ + NADPH + 3-oxooctanoyl-acp | cytosol | 2.3.1.86 | contig_201_pilon_pilon_773542_772019 or contig_201_pilon_pilon_736558_737271 | -
(3R)-3-Hydroxypalmitoyl-[acyl-carrier-protein] hydro-lyase | R-3-hydroxypalmitoyl-acyl-carrierprotein- ⇌ H2O + (2E)-Hexadecenoyl-[acp] | cytosol | 2.3.1.86 | contig_201_pilon_pilon_773542_772019 | -
Hexadecanoyl-[acyl-carrier protein]:malonyl-CoA C-acyltransferase(decarboxylating, oxoacyl- and enoyl-reducing) | H+ + NADH + (2E)-Hexadecenoyl-[acp] → NAD + hexadecanoyl-acp | cytosol | 1.3.1.9 | contig_201_pilon_pilon_773542_772019 or contig_201_pilon_pilon_734694_735593 | -
trans hexadecenoyl-[acp] reductase | H+ + NADH + (2E)-Hexadecenoyl-[acp] → NAD + Palmitoyl-ACP | cytosol | 1.3.1.9 | contig_201_pilon_pilon_734694_735593 | -
3-oxoacyl-[acyl-carrier-protein] synthase (n-C18:0) | H+ + Malonyl-acyl-carrierprotein- + Palmitoyl-ACP → CO2 + ACP + 3-Oxooctadecanoyl-[acyl-carrier protein] | cytosol | 2.3.1.179, 2.3.1.41 | contig_201_pilon_pilon_737302_738534 | -
3-oxoacyl-[acyl-carrier-protein] reductase (n-C18:0) | H+ + NADPH + 3-Oxooctadecanoyl-[acyl-carrier protein] ⇌ NADP + R-3-Hydroxyoctadecanoyl-acyl-carrierprotein- | cytosol | 1.1.1.100 | contig_201_pilon_pilon_736558_737271 | -
(3R)-3-Hydroxybutanoyl-[acyl-carrier-protein] hydro-lyase | (R)-3-Hydroxyoctanoyl-[acyl-carrier protein] → H2O + (2E)-Octenoyl-[acp] | cytosol | 2.3.1.86 | contig_201_pilon_pilon_773542_772019 | -
Octanoyl-[acyl-carrier protein]:malonyl-CoA C-acyltransferase(decarboxylating, oxoacyl- and enoyl-reducing) | H+ + NADH + (2E)-Octenoyl-[acp] → NAD + Octanoyl-ACP | cytosol | 1.3.1.9 | contig_201_pilon_pilon_773542_772019 or contig_201_pilon_pilon_734694_735593 | -
Octanoyl-[acyl-carrier protein]:malonyl-[acyl-carrier-protein] C-acyltransferase (decarboxylating) | H+ + Octanoyl-ACP + Malonyl-acyl-carrierprotein- → CO2 + 3-oxodecanoyl-acp + ACP | cytosol | 2.3.1.179, 2.3.1.41 | contig_201_pilon_pilon_773542_772019 or contig_201_pilon_pilon_737302_738534 or contig_201_pilon_pilon_733702_734673 | -
(3R)-3-Hydroxydecanoyl-[acyl-carrier-protein]:NADP+ oxidoreductase | H+ + NADPH + 3-oxodecanoyl-acp → NADP + (R)-3-Hydroxydecanoyl-[acyl-carrier protein] | cytosol | 2.3.1.86 | contig_201_pilon_pilon_773542_772019 or contig_201_pilon_pilon_736558_737271 | -
(3R)-3-Hydroxybutanoyl-[acyl-carrier-protein] hydro-lyase | (R)-3-Hydroxydecanoyl-[acyl-carrier protein] ⇌ H2O + (2E)-Decenoyl-[acp] | cytosol | 2.3.1.86 | contig_201_pilon_pilon_773542_772019 | -
Decanoyl-[acyl-carrier protein]:malonyl-CoA C-acyltransferase(decarboxylating, oxoacyl- and enoyl-reducing) | H+ + NADH + (2E)-Decenoyl-[acp] → NAD + Decanoyl-ACP | cytosol | 1.3.1.9 | contig_201_pilon_pilon_773542_772019 or contig_201_pilon_pilon_734694_735593 | -
Decanoyl-[acyl-carrier protein]:malonyl-[acyl-carrier-protein] C-acyltransferase (decarboxylating) | H+ + Decanoyl-ACP + Malonyl-acyl-carrierprotein- → CO2 + 3-oxododecanoyl-acp + ACP | cytosol | 2.3.1.179, 2.3.1.41 | contig_201_pilon_pilon_773542_772019 or contig_201_pilon_pilon_737302_738534 or contig_201_pilon_pilon_733702_734673 | -
(3R)-3-Hydroxydodecanoyl-[acyl-carrier-protein]:NADP+ oxidoreductase | NADP + D-3-Hydroxydodecanoyl-[acp] ⇌ H+ + NADPH + 3-oxododecanoyl-acp | cytosol | 2.3.1.86 | contig_201_pilon_pilon_773542_772019 or contig_201_pilon_pilon_736558_737271 | -
(3R)-3-Hydroxypalmitoyl-[acyl-carrier-protein] hydro-lyase | HMA ⇌ H2O + (2E)-Tetradecenoyl-[acp] | cytosol | 2.3.1.86 | contig_201_pilon_pilon_773542_772019 | -
Tetradecanoyl-[acyl-carrier protein]:malonyl-CoA C-acyltransferase(decarboxylating, oxoacyl- and enoyl-reducing) | H+ + NADH + (2E)-Tetradecenoyl-[acp] → NAD + Myristoyl-ACP | cytosol | 1.3.1.9 | contig_201_pilon_pilon_773542_772019 or contig_201_pilon_pilon_734694_735593 | -
Tetradecanoyl-[acyl-carrier protein]:malonyl-[acyl-carrier-protein] C-acyltransferase (decarboxylating) | H+ + Myristoyl-ACP + Malonyl-acyl-carrierprotein- → CO2 + 3-oxohexadecanoyl-acp + ACP | cytosol | 2.3.1.179, 2.3.1.41 | contig_201_pilon_pilon_773542_772019 or contig_201_pilon_pilon_737302_738534 or contig_201_pilon_pilon_733702_734673 | -
(3R)-3-Hydroxypalmitoyl-[acyl-carrier-protein]:NADP+ oxidoreductase | NADP + R-3-hydroxypalmitoyl-acyl-carrierprotein- ⇌ H+ + NADPH + 3-oxohexadecanoyl-acp | cytosol | 2.3.1.86 | contig_201_pilon_pilon_773542_772019 or contig_201_pilon_pilon_736558_737271 | -
(3R)-3-Hydroxybutanoyl-[acyl-carrier protein]:NADP+ oxidoreductase | NADP + (R)-3-Hydroxybutanoyl-[acyl-carrier protein] ⇌ H+ + NADPH + Acetoacetyl-ACP | cytosol | 2.3.1.86 | contig_201_pilon_pilon_773542_772019 or contig_201_pilon_pilon_736558_737271 | -
acyl-[acyl-carrier-protein]:NAD+ oxidoreductase | H+ + NADH + trans-2,3-Dehydroacyl-[acyl-carrier protein] → NAD + Acyl-[acyl-carrier protein] | cytosol | 1.3.1.9 | contig_201_pilon_pilon_734694_735593 | -
rxn07579 | H+ + NADH + (2E)-Octadecenoyl-[acp] → NAD + Stearoyl-[acyl-carrier protein] | cytosol | 1.3.1.9 | contig_201_pilon_pilon_734694_735593 | -
3-oxoacyl-[acyl-carrier-protein] synthase (n-C12:1) | H+ + Malonyl-acyl-carrierprotein- + cis-dec-3-enoyl-[acyl-carrier protein] → CO2 + ACP + 3-oxo-cis-dodec-5-enoyl-[acyl-carrier protein] | cytosol | 2.3.1.179, 2.3.1.41 | contig_201_pilon_pilon_737302_738534 | -
3-oxoacyl-[acyl-carrier-protein] reductase (n-C12:1) | H+ + NADPH + 3-oxo-cis-dodec-5-enoyl-[acyl-carrier protein] ⇌ NADP + (R)-3-hydroxy-cis-dodec-5-enoyl-[acyl-carrier protein] | cytosol | 1.1.1.100 | contig_201_pilon_pilon_736558_737271 | -
enoyl-[acyl-carrier-protein] reductase (NADH) (n-C12:1) | H+ + NADH + trans-3-cis-5-dodecenoyl-[acyl-carrier protein] ⇌ NAD + cis-dodec-5-enoyl-[acyl-carrier protein] | cytosol | 1.3.1.9 | contig_201_pilon_pilon_734694_735593 | -
3-oxoacyl-[acyl-carrier-protein] synthase (n-C14:1) | H+ + Malonyl-acyl-carrierprotein- + cis-dodec-5-enoyl-[acyl-carrier protein] → CO2 + ACP + 3-oxo-cis-myristol-7-eoyl-[acyl-carrier protein] | cytosol | 2.3.1.179, 2.3.1.41 | contig_201_pilon_pilon_737302_738534 | -
3-oxoacyl-[acyl-carrier-protein] reductase (n-C14:1) | H+ + NADPH + 3-oxo-cis-myristol-7-eoyl-[acyl-carrier protein] ⇌ NADP + (R)-3-hydroxy-cis-myristol-7-eoyl-[acyl-carrier protein] | cytosol | 1.1.1.100 | contig_201_pilon_pilon_736558_737271 | -
enoyl-[acyl-carrier-protein] reductase (NADH) (n-C14:1) | H+ + NADH + trans-3-cis-7-myristoleoyl-[acyl-carrier protein] ⇌ NAD + Tetradecenoyl-ACP | cytosol | 1.3.1.9 | contig_201_pilon_pilon_734694_735593 | -
3-oxoacyl-[acyl-carrier-protein] synthase (n-C16:1) | H+ + Malonyl-acyl-carrierprotein- + Tetradecenoyl-ACP → CO2 + ACP + 3-oxo-cis-palm-9-eoyl-[acyl-carrier protein] | cytosol | 2.3.1.179, 2.3.1.41 | contig_201_pilon_pilon_737302_738534 | -
3-oxoacyl-[acyl-carrier-protein] reductase (n-C16:1) | H+ + NADPH + 3-oxo-cis-palm-9-eoyl-[acyl-carrier protein] ⇌ NADP + (R)-3-hydroxy-cis-palm-9-eoyl-[acyl-carrier protein] | cytosol | 1.1.1.100 | contig_201_pilon_pilon_736558_737271 | -
enoyl-[acyl-carrier-protein] reductase (NADH) (n-C16:1) | H+ + NADH + trans-3-cis-9-palmitoleoyl-[acyl-carrier protein] ⇌ NAD + Hexadecenoyl-ACP | cytosol | 1.3.1.9 | contig_201_pilon_pilon_734694_735593 | -
3-oxoacyl-[acyl-carrier-protein] synthase (n-C18:1) | H+ + Malonyl-acyl-carrierprotein- + Hexadecenoyl-ACP → CO2 + ACP + 3-oxo-cis-vacc-11-enoyl-[acyl-carrier protein] | cytosol | 2.3.1.179, 2.3.1.41 | contig_201_pilon_pilon_737302_738534 | -
3-oxoacyl-[acyl-carrier-protein] reductase (n-C18:1) | H+ + NADPH + 3-oxo-cis-vacc-11-enoyl-[acyl-carrier protein] ⇌ NADP + (R)-3-hydroxy-cis-vacc-11-enoyl-[acyl-carrier protein] | cytosol | 1.1.1.100 | contig_201_pilon_pilon_736558_737271 | -
enoyl-[acyl-carrier-protein] reductase (NADH) (n-C18:1) | H+ + NADH + trans-3-cis-11-vacceoyl-[acyl-carrier protein] ⇌ NAD + Octadecenoyl-ACP | cytosol | 1.3.1.9 | contig_201_pilon_pilon_734694_735593 | -
b-ketoacyl synthetase (Iso-C14:0) | 12 H+ + 8 NADPH + 4 Malonyl-acyl-carrierprotein- + Iso-C6:0 ACP → 4 H2O + 4 CO2 + 8 NADP + 4 ACP + Iso-C14:0 ACP | cytosol | 2.3.1.179, 2.3.1.41 | contig_201_pilon_pilon_737302_738534 | -
b-ketoacyl synthetase (Iso-C15:0) | 12 H+ + 8 NADPH + 4 Malonyl-acyl-carrierprotein- + Iso-C7:0 ACP → 4 H2O + 4 CO2 + 8 NADP + 4 ACP + iso-C15:0 ACP | cytosol | 2.3.1.179, 2.3.1.41 | contig_201_pilon_pilon_737302_738534 | -
b-ketoacyl synthetase (C15:0) | 15 H+ + 10 NADPH + 5 Malonyl-acyl-carrierprotein- + Fatty Acid (n-C5:0 ACP) → 5 H2O + 5 CO2 + 10 NADP + 5 ACP + pentadecanoyl-ACP (n-C15:0ACP) | cytosol | 2.3.1.179, 2.3.1.41 | contig_201_pilon_pilon_737302_738534 | -
b-ketoacyl synthetase (Iso-C16:0) | 15 H+ + 10 NADPH + 5 Malonyl-acyl-carrierprotein- + Iso-C6:0 ACP → 5 H2O + 5 CO2 + 10 NADP + 5 ACP + Iso-C16:0 ACP | cytosol | 2.3.1.179, 2.3.1.41 | contig_201_pilon_pilon_737302_738534 | -
b-ketoacyl synthetase (C17:0) | 18 H+ + 12 NADPH + 6 Malonyl-acyl-carrierprotein- + Fatty Acid (n-C5:0 ACP) → 6 H2O + 6 CO2 + 12 NADP + 6 ACP + heptadecanoyl-ACP (n-C17:0ACP) | cytosol | 2.3.1.179, 2.3.1.41 | contig_201_pilon_pilon_737302_738534 | -
MALONYL-ACPDECARBOX-RXN | H+ + Malonyl-acyl-carrierprotein- → CO2 + Acetyl-ACP | cytosol | 2.3.1.179, 2.3.1.41 | contig_201_pilon_pilon_737302_738534 | -
Acyl-[acyl-carrier-protein]:malonyl-[acyl-carrier-protein] C-acyltransferase (decarboxylating) | H+ + Malonyl-acyl-carrierprotein- + Acetyl-ACP → CO2 + Acetoacetyl-ACP + ACP | cytosol | 2.3.1.179, 2.3.1.41 | contig_201_pilon_pilon_773542_772019 or contig_201_pilon_pilon_737302_738534 or contig_201_pilon_pilon_733702_734673 | -